A KEGG organism pathway
Organism: Ehrlichia ruminantium Welgevonden (South Africa) (Prokaryotes > Bacteria > Alphaproteobacteria > Ehrlichia)
Projected from a reference pathway through KEGG orthologs, so not all of it need apply to this organism.

Reactions:
* L-Selenomethionine => Selenomethionyl-tRNA(Met). ATP + L-Selenomethionine + tRNA(Met) <=> AMP + Diphosphate + Selenomethionyl-tRNA(Met) (R04773, EC 6.1.1.10). Catalysed by methionyl-tRNA synthetase: metG (Erum7710).
* Selenite => Hydrogen selenide. Hydrogen selenide + 3 NADP+ + 3 H2O <=> Selenite + 3 NADPH + 5 H+ (R03596, EC 1.8.1.9). Catalysed by thioredoxin reductase (NADPH): Erum4020, trxB (Erum3470).
* Methylselenic acid => Methaneselenol. 2 NADPH + 2 H+ + Methylselenic acid <=> 2 NADP+ + 2 H2O + Methaneselenol (R09372, EC 1.8.1.9). Catalysed by thioredoxin reductase (NADPH): Erum4020, trxB.

The pathway described above: Selenocompound metabolism - Ehrlichia ruminantium Welgevonden (South Africa)
KEGG pathway eru00450
Class: Metabolism > Metabolism of other amino acids
